One subsystem of Koduru2022 - Lactobacillus plantarum WCFS1  (mifne/co-cultivation-metabolic-atlas), a genome-scale metabolic model of Lactiplantibacillus plantarum WCFS1: 16 reactions and 13 genes.

1. acetylornithine deacetylase, EC 3.5.1.14, 3.5.1.16
   N2-Acetyl-L-ornithine + H2O -> Acetate + L-Ornithine  (cytoplasm)
   Genes: COBRAProtein32

2. ornithine carbamoyltransferase, EC 2.1.3.3
   Carbamoyl phosphate + L-Ornithine <-> L-Citrulline + H+ + Phosphate  (cytoplasm)
   Genes: COBRAProtein581

3. ornithine transacetylase, EC 2.3.1.35
   N2-Acetyl-L-ornithine + L-Glutamate <-> N-Acetyl-L-glutamate + L-Ornithine  (cytoplasm)
   Genes: COBRAProtein585

4. 3-keto-L-gulonate 6-phosphate decarboxylase, EC 2.7.2.8
   N-Acetyl-L-glutamate + ADP -> N-Acetyl-L-glutamyl 5-phosphate + ATP  (cytoplasm)
   Genes: COBRAProtein33 or COBRAProtein32

5. N-acetyl-g-glutamyl-phosphate reductase, EC 1.2.1.38
   N-Acetyl-L-glutamate 5-semialdehyde + NADP+ + Phosphate <-> N-Acetyl-L-glutamyl 5-phosphate + H+ + NADPH  (cytoplasm)
   Genes: COBRAProtein76 or COBRAProtein75

6. L ornithine carboxy lyase putrescine forming, EC 4.1.1.17
   H+ + L-Ornithine -> CO2 + Putrescine  (cytoplasm)
   Genes: COBRAProtein243

7. acetylornithine transaminase, EC 2.6.1.11
   N2-Acetyl-L-ornithine + 2-Oxoglutarate <-> N-Acetyl-L-glutamate 5-semialdehyde + L-Glutamate  (cytoplasm)
   Genes: COBRAProtein47

8. glutamate 5-kinase, EC 2.7.2.11
   ATP + L-Glutamate -> ADP + L-Glutamate 5-phosphate  (cytoplasm)
   Genes: COBRAProtein386

9. glutamate-5-semialdehyde dehydrogenase, EC 1.2.1.41
   L-Glutamate 5-phosphate + H+ + NADPH -> L-Glutamate 5-semialdehyde + NADP+ + Phosphate  (cytoplasm)
   Genes: COBRAProtein328

10. L-glutamate 5-semialdehyde dehydratase (spontaneous)
   L-Glutamate 5-semialdehyde <-> 1-Pyrroline-5-carboxylate + H2O + H+  (cytoplasm)

11. 1-pyrroline-5-carboxylate dehydrogenase, EC 1.2.1.88, 1.5.1.12
   1-Pyrroline-5-carboxylate + 2 H2O + NAD+ -> L-Glutamate + H+ + NADH  (cytoplasm)

12. N-acetylglutamate synthase, EC 2.3.1.1
   Acetyl-CoA + L-Glutamate -> N-Acetyl-L-glutamate + CoA + H+  (cytoplasm)
   Genes: COBRAProtein585

13. pyrroline-5-carboxylate reductase, EC 1.5.1.2
   1-Pyrroline-5-carboxylate + 2 H+ + NADPH -> NADP+ + L-Proline  (cytoplasm)
   Genes: COBRAProtein587

14. L-Proline:NAD+ 5-oxidoreductase, EC 1.5.1.2, 1.5.99.8
   1-Pyrroline-5-carboxylate + 2 H+ + NADH -> NAD+ + L-Proline  (cytoplasm)
   Genes: COBRAProtein587

15. argininosuccinate lyase, EC 4.3.2.1
   N(omega)-(L-Arginino)succinate <-> L-Arginine + Fumarate  (cytoplasm)
   Genes: COBRAProtein102

16. carbamoyl phosphate N2 acetyl L ornithine carbamoyltransferase
   N2-Acetyl-L-ornithine + Carbamoyl phosphate -> N-acetylcitrulline + Diphosphate  (cytoplasm)
   Genes: COBRAProtein769

Genes: COBRAProtein33, COBRAProtein32, COBRAProtein47, COBRAProtein76, COBRAProtein75, COBRAProtein102, COBRAProtein328, COBRAProtein386, COBRAProtein581, COBRAProtein585, COBRAProtein587, COBRAProtein769, COBRAProtein243

Subsystem: Arginine and proline metabolism